# Lipoic acid metabolism - Corynebacterium pseudotuberculosis C231
KEGG pathway cpq00785
Organism: Corynebacterium pseudotuberculosis C231 (Prokaryotes > Bacteria > Actinomycetota > Corynebacterium)
The steps and any description are KEGG's general ones. This genome's genes are matched to them by orthology.
Class: Metabolism > Metabolism of cofactors and vitamins

Lipoic acid biosynthesis, plants and bacteria, octanoyl-ACP => dihydrolipoyl-E2/H (module M00881, complete in this genome)
1. Octanoyl-[acp] => [Lipoyl-carrier protein E2]-N6-octanoyl-L-lysine. Octanoyl-[acp] + Lipoyl-carrier protein E2 <=> [Lipoyl-carrier protein E2]-N6-octanoyl-L-lysine + Acyl-carrier protein (R12427, EC 2.3.1.181). Catalysed by lipoyl(octanoyl) transferase: lipB (CPC231_07265).
2. [Lipoyl-carrier protein E2]-N6-octanoyl-L-lysine => Enzyme N6-(dihydrolipoyl)lysine. [Lipoyl-carrier protein E2]-N6-octanoyl-L-lysine + [Fe-S] cluster scaffold protein carrying a [4Fe-4S]2+ cluster + 2 S-Adenosyl-L-methionine + 2 Reduced [2Fe-2S] ferredoxin + 8 H+ <=> Enzyme N6-(dihydrolipoyl)lysine + [Fe-S] cluster scaffold protein + 2 Hydrogen sulfide + 4 Fe2+ + 2 L-Methionine + 2 5'-Deoxyadenosine + 2 Oxidized [2Fe-2S] ferredoxin (R12423, EC 2.8.1.8). Catalysed by lipoyl synthase: lipA (CPC231_07270).
3. From the substrate of step 1: Octanoyl-[acp] => [Glycine cleavage system H]-N6-octanoyl-L-lysine. Octanoyl-[acp] + Glycine cleavage system H <=> [Glycine cleavage system H]-N6-octanoyl-L-lysine + Acyl-carrier protein (R12428, EC 2.3.1.181). Catalysed by lipoyl(octanoyl) transferase: lipB.
4. [Glycine cleavage system H]-N6-octanoyl-L-lysine => Dihydrolipoylprotein. [Glycine cleavage system H]-N6-octanoyl-L-lysine + [Fe-S] cluster scaffold protein carrying a [4Fe-4S]2+ cluster + 2 S-Adenosyl-L-methionine + 2 Reduced [2Fe-2S] ferredoxin + 8 H+ <=> Dihydrolipoylprotein + [Fe-S] cluster scaffold protein + 2 Hydrogen sulfide + 4 Fe2+ + 2 L-Methionine + 2 5'-Deoxyadenosine + 2 Oxidized [2Fe-2S] ferredoxin (R12424, EC 2.8.1.8). Catalysed by lipoyl synthase: lipA.

Glycine cleavage system (module M00621, complete in this genome)
1. Glycine + Lipoylprotein <=> [Protein]-S8-aminomethyldihydrolipoyllysine + CO2 (R03425, EC 1.4.4.2). Catalysed by glycine cleavage system P protein (glycine dehydrogenase): gcvP (CPC231_07245).
2. [Protein]-S8-aminomethyldihydrolipoyllysine + Tetrahydrofolate <=> Dihydrolipoylprotein + 5,10-Methylenetetrahydrofolate + Ammonia (R04125, EC 2.1.2.10). Catalysed by glycine cleavage system T protein (aminomethyltransferase): gcvT (CPC231_07250).
3. Dihydrolipoylprotein <=> Lipoylprotein. Dihydrolipoylprotein + NAD+ <=> Lipoylprotein + NADH + H+ (R03815, EC 1.8.1.4). Catalysed by dihydrolipoyl dehydrogenase: lpdA (CPC231_01235).
4. From the substrate of step 2: Glycine + Tetrahydrofolate => Ammonia + 5,10-Methylenetetrahydrofolate. Glycine + Tetrahydrofolate + NAD+ <=> 5,10-Methylenetetrahydrofolate + Ammonia + CO2 + NADH + H+ (R01221, EC 1.4.1.27). Catalysed by glycine cleavage system P protein (glycine dehydrogenase): gcvP; dihydrolipoyl dehydrogenase: lpdA; glycine cleavage system T protein (aminomethyltransferase): gcvT; glycine cleavage system H protein: gcvH (CPC231_07255).

Further reactions
- Pyruvate + Thiamin diphosphate => 2-(alpha-Hydroxyethyl)thiamine diphosphate. Pyruvate + Thiamin diphosphate <=> 2-(alpha-Hydroxyethyl)thiamine diphosphate + CO2 (R00014, EC 1.2.4.1). Catalysed by pyruvate dehydrogenase E1 component: aceE (CPC231_07550).
- 2-(alpha-Hydroxyethyl)thiamine diphosphate + Enzyme N6-(lipoyl)lysine <=> [Dihydrolipoyllysine-residue acetyltransferase] S-acetyldihydrolipoyllysine + Thiamin diphosphate (R03270, EC 1.2.4.1). Catalysed by pyruvate dehydrogenase E1 component: aceE.
- Enzyme N6-(dihydrolipoyl)lysine <=> Enzyme N6-(lipoyl)lysine. Enzyme N6-(dihydrolipoyl)lysine + NAD+ <=> Enzyme N6-(lipoyl)lysine + NADH + H+ (R07618, EC 1.8.1.4). Catalysed by dihydrolipoyl dehydrogenase: lpdA.
- 2-Oxoglutarate + Thiamin diphosphate => 3-Carboxy-1-hydroxypropyl-ThPP. 2-Oxoglutarate + Thiamin diphosphate <=> 3-Carboxy-1-hydroxypropyl-ThPP + CO2 (R00621, EC 1.2.4.2). Catalysed by multifunctional 2-oxoglutarate metabolism enzyme: CPC231_04010.
- 3-Carboxy-1-hydroxypropyl-ThPP + Enzyme N6-(lipoyl)lysine <=> [Dihydrolipoyllysine-residue succinyltransferase] S-succinyldihydrolipoyllysine + Thiamin diphosphate (R03316, EC 1.2.4.2). Catalysed by multifunctional 2-oxoglutarate metabolism enzyme: CPC231_04010.
- [Dihydrolipoyllysine-residue succinyltransferase] S-succinyldihydrolipoyllysine => Succinyl-CoA + Enzyme N6-(dihydrolipoyl)lysine. Succinyl-CoA + Enzyme N6-(dihydrolipoyl)lysine <=> CoA + [Dihydrolipoyllysine-residue succinyltransferase] S-succinyldihydrolipoyllysine (R02570, EC 2.3.1.61). Catalysed by multifunctional 2-oxoglutarate metabolism enzyme: CPC231_04010.

Modules complete in this genome
- Glycine cleavage system (M00621)
- Lipoic acid biosynthesis, plants and bacteria, octanoyl-ACP => dihydrolipoyl-E2/H (M00881)
